Riboflavin metabolism - Corynebacterium diphtheriae CDCE 8392
KEGG pathway cdd00740
Organism: Corynebacterium diphtheriae CDCE 8392 (Prokaryotes > Bacteria > Actinomycetota > Corynebacterium)
Genes are placed on KEGG's reference pathway by orthology. The organism may not use every step.
Class: Metabolism > Metabolism of cofactors and vitamins

[Riboflavin biosynthesis, plants and bacteria, GTP => riboflavin/FMN/FAD (module M00125, partly present)]
1. GTP => 2,5-Diamino-6-(5-phospho-D-ribosylamino)pyrimidin-4(3H)-one. GTP + 4 H2O <=> Formate + 2,5-Diamino-6-(5-phospho-D-ribosylamino)pyrimidin-4(3H)-one + 2 Orthophosphate (R00425, EC 3.5.4.25). Catalysed by 3,4-dihydroxy 2-butanone 4-phosphate synthase / GTP cyclohydrolase II: ribA (CDCE8392_1220).
2. 2,5-Diamino-6-(5-phospho-D-ribosylamino)pyrimidin-4(3H)-one => 5-Amino-6-(5'-phosphoribosylamino)uracil. 2,5-Diamino-6-(5-phospho-D-ribosylamino)pyrimidin-4(3H)-one + H2O <=> 5-Amino-6-(5'-phosphoribosylamino)uracil + Ammonia (R03459, EC 3.5.4.26). Catalysed by diaminohydroxyphosphoribosylaminopyrimidine deaminase / 5-amino-6-(5-phosphoribosylamino)uracil reductase: ribD (CDCE8392_1222).
3. 5-Amino-6-(5'-phosphoribosylamino)uracil => 5-Amino-6-(5'-phospho-D-ribitylamino)uracil. 5-Amino-6-(5'-phospho-D-ribitylamino)uracil + NADP+ <=> 5-Amino-6-(5'-phosphoribosylamino)uracil + NADPH + H+ (R03458, EC 1.1.1.193). Catalysed by diaminohydroxyphosphoribosylaminopyrimidine deaminase / 5-amino-6-(5-phosphoribosylamino)uracil reductase: ribD.
4. 5-Amino-6-(5'-phospho-D-ribitylamino)uracil => 5-Amino-6-(1-D-ribitylamino)uracil. Reaction R07280. No gene is listed for this step.
5. New starting compound: D-Ribulose 5-phosphate => L-3,4-Dihydroxybutan-2-one 4-phosphate. D-Ribulose 5-phosphate <=> L-3,4-Dihydroxybutan-2-one 4-phosphate + Formate (R07281, EC 4.1.99.12). Catalysed by 3,4-dihydroxy 2-butanone 4-phosphate synthase / GTP cyclohydrolase II: ribA.
6. 5-Amino-6-(1-D-ribitylamino)uracil + L-3,4-Dihydroxybutan-2-one 4-phosphate => 6,7-Dimethyl-8-(D-ribityl)lumazine. 5-Amino-6-(1-D-ribitylamino)uracil + L-3,4-Dihydroxybutan-2-one 4-phosphate <=> 6,7-Dimethyl-8-(D-ribityl)lumazine + 2 H2O + Orthophosphate (R04457, EC 2.5.1.78). Catalysed by 6,7-dimethyl-8-ribityllumazine synthase: ribH (CDCE8392_1219).
7. 6,7-Dimethyl-8-(D-ribityl)lumazine => Riboflavin. 2 6,7-Dimethyl-8-(D-ribityl)lumazine <=> Riboflavin + 5-Amino-6-(1-D-ribitylamino)uracil (R00066, EC 2.5.1.9). Catalysed by riboflavin synthase: ribE (CDCE8392_1221).
8. Riboflavin => FMN. ATP + Riboflavin <=> ADP + FMN (R00549, EC 2.7.1.26). Catalysed by riboflavin kinase / FMN adenylyltransferase: CDCE8392_1389.
9. FMN => FAD. ATP + FMN <=> Diphosphate + FAD (R00161, EC 2.7.7.2). Catalysed by riboflavin kinase / FMN adenylyltransferase: CDCE8392_1389.

[Further reactions]
- FMN => Reduced FMN. Reduced FMN + NADP+ <=> FMN + NADPH + H+ (R05706, EC 1.5.1.38). Catalysed by FMN reductase: CDCE8392_1355.
